Pyruvate metabolism in Carnobacterium maltaromaticum
Subsystem of Carnobacterium_maltaromaticum_S47_bc42_testmultiplegenomes (TheMEMOLab/SalmonMicrobialGenomeAtlas_SMGA), a genome-scale metabolic model of Carnobacterium maltaromaticum. It holds 5 reactions and 5 genes.
The model file names no subsystems; reactions are grouped by the subsystem or pathway that their identifiers have in BiGG, VMH, KEGG or MetaCyc, so a group may be only a fragment of its pathway.

1. S Malate NADP plus oxidoreductaseoxaloacetate decarboxylating, EC 1.1.1.40
   NADP+ + L-Malate => Pyruvate + CO2 + NADPH  (cytosol)
   Genes: Carnobacterium_maltaromaticum_S47_bc42__testmultiplegenomes.RAST.CDS.37

2. Acetyl CoA formate C acetyltransferase, EC 2.3.1.54
   Pyruvate + CoA => Acetyl-CoA + Formate  (cytosol)
   Genes: Carnobacterium_maltaromaticum_S47_bc42__testmultiplegenomes.RAST.CDS.1878

3. Lactate NAD plus oxidoreductase, EC 1.1.1.28
   NAD+ + D-Lactate <=> H+ + Pyruvate + NADH  (cytosol)
   Genes: Carnobacterium_maltaromaticum_S47_bc42__testmultiplegenomes.RAST.CDS.66

4. Acetyl phosphate phosphohydrolase, EC 3.6.1.7
   H2O + Acetyl phosphate => Phosphate + H+ + Acetate  (cytosol)
   Genes: Carnobacterium_maltaromaticum_S47_bc42__testmultiplegenomes.RAST.CDS.2460

5. S Lactoylglutathione methylglyoxal lyase isomerizing, EC 4.4.1.5
   lgt_S <=> Reduced glutathione + Methylglyoxal  (cytosol)
   Genes: Carnobacterium_maltaromaticum_S47_bc42__testmultiplegenomes.RAST.CDS.2931